EbieneusiH348 (maureencarey/paradigm): Glutamate metabolism
Organism: an organism or community that the file does not name
4 reactions and 4 genes.
The model file names no subsystems; reactions are grouped by the subsystem or pathway that their identifiers have in BiGG, VMH, KEGG or MetaCyc, so a group may be only a fragment of its pathway.

1. Chitin synthase
   UDP-N-acetyl-D-galactosamine => Chitin monomer + H+ + UDP  (cytoplasm)
   Genes: EBI_23517-t26_1-p1 or EBI_25019-t26_1-p1
   MetaNetX MNXR96719

2. Glutamate synthase (NADPH), EC 1.4.1.13
   2-Oxoglutarate + L-Glutamine + H+ + Nicotinamide adenine dinucleotide phosphate - reduced => 2 L-Glutamate + Nicotinamide adenine dinucleotide phosphate  (cytoplasm)
   Genes: EBI_22870-t26_1-p1
   Rhea 15502, 15503; KEGG R00114; MetaNetX MNXR100291

3. Glutamate dehydrogenase (NADP), EC 1.4.1.4, 1.4.1.3, 1.4.1.13
   L-Glutamate + H2O + Nicotinamide adenine dinucleotide phosphate => 2-Oxoglutarate + H+ + Nicotinamide adenine dinucleotide phosphate - reduced + Ammonium  (cytoplasm)
   Genes: EBI_26945
   Rhea 11615, 11613; KEGG R00248; MetaNetX MNXR100086

4. GLUS F420
   2-Oxoglutarate + Coenzyme ferredoxin 420-2 (reduced) + L-Glutamine => Coenzyme ferredoxin 420-2 (oxidized) + 2 L-Glutamate  (cytoplasm)
   Genes: EBI_22870-t26_1-p1
   MetaNetX MNXR100290

Genes: EBI_22870-t26_1-p1, EBI_23517-t26_1-p1, EBI_25019-t26_1-p1, EBI_26945